Aminosugar metabolism in Lactobacillus casei casei BL23
Subsystem of AGORA 1.03 Lactobacillus casei casei BL23, a genome-scale metabolic model of Lactobacillus casei casei BL23. It holds 8 reactions and 10 genes.

1. N-Acetylglucosamine-6-Phosphate Deacetylase (AGDC), EC 3.5.1.25
   N-acetyl-D-glucosamine 6-phosphate(2-) + Water => acetate + D-Glucosamine 6-phosphate  (cytosol)
   Genes: 543734.4.peg.1929 or 543734.4.peg.275

2. Glucosamine-6-Phosphate Deaminase (G6PDA), EC 3.5.99.6
   D-Glucosamine 6-phosphate + Water => D-Fructose 6-phosphate + Ammonium  (cytosol)
   Genes: 543734.4.peg.2971

3. Glutamine-Fructose-6-Phosphate Transaminase (GF6PTA), EC 2.6.1.16
   D-Fructose 6-phosphate + L-glutamine => D-Glucosamine 6-phosphate + L-glutamate(1-)  (cytosol)
   Genes: 543734.4.peg.1099

4. Hexosaminidase (AHEXASE3), EC 3.2.1.52
   N,N-diacetylchitobiose + Water <=> 2 N-acetyl-D-glucosamine  (cytosol)
   Genes: 543734.4.peg.271

5. N-Acetyl-D-Mannosamine Kinase (AMANK), EC 2.7.1.60
   N-acetyl-D-mannosamine + ATP => N-acetyl-D-mannosamine 6-phosphate(2-) + ADP + proton  (cytosol)
   Genes: 543734.4.peg.2706

6. UDP-N-Acetylglucosamine Diphosphorylase (UAGDP), EC 2.7.7.23
   N-Acetyl-D-glucosamine 1-phosphate + proton + UTP => Diphosphate + UDP-N-acetyl-alpha-D-glucosamine(2-)  (cytosol)
   Genes: 543734.4.peg.2620

7. UDP-N-Acetylglucosamine 4-Epimerase (UAG4E), EC 5.1.3.2, 5.1.3.7
   UDP-N-acetyl-alpha-D-glucosamine(2-) <=> UDP-N-acetyl-D-galactosamine(2-)  (cytosol)
   Genes: 543734.4.peg.2074 or 543734.4.peg.694

8. UDP-N-acetylglucosamine 1-carboxyvinyltransferase (EC 2.5.1.7) (UAGCVT_r)
   Phosphoenolpyruvate + UDP-N-acetyl-alpha-D-glucosamine(2-) <=> hydrogenphosphate + UDP-N-acetyl-3-O-(1-carboxyvinyl)-D-glucosamine  (cytosol)
   Genes: 543734.4.peg.2605

Genes: 543734.4.peg.1929, 543734.4.peg.275, 543734.4.peg.271, 543734.4.peg.2706, 543734.4.peg.2971, 543734.4.peg.1099, 543734.4.peg.2074, 543734.4.peg.694, 543734.4.peg.2605, 543734.4.peg.2620